Pathway: Pentose phosphate pathway - Methanosarcina siciliae HI350
KEGG pathway msz00030
Organism: Methanosarcina siciliae HI350 (Prokaryotes > Archaea > Methanobacteriota > Methanosarcina)
Derived from the reference map by orthology, which does not show that the pathway is active here.
Class: Metabolism > Carbohydrate metabolism

The pentose phosphate pathway is a process of glucose turnover that produces NADPH as reducing equivalents and pentoses as essential parts of nucleotides. There are two different phases in the pathway. One is irreversible oxidative phase in which glucose-6P is converted to ribulose-5P by oxidative decarboxylation, and NADPH is generated. The other is reversible non-oxidative phase in which phosphorylated sugars are interconverted to generate xylulose-5P, ribulose-5P, and ribose-5P. Phosphoribosyl pyrophosphate (PRPP) formed from ribose-5P is an activated compound used in the biosynthesis of histidine and purine/pyrimidine nucleotides. This pathway map also shows the Entner-Doudoroff pathway where 6-P-gluconate is dehydrated and then cleaved into pyruvate and glyceraldehyde-3P.

Pentose phosphate pathway, archaea, fructose-6P => ribose-5P (module M00580, complete in this genome):
Step 1: D-Fructose 6-phosphate <=> D-arabino-Hex-3-ulose 6-phosphate. D-arabino-Hex-3-ulose 6-phosphate <=> D-Fructose 6-phosphate (R05339, EC 5.3.1.27). Catalysed by 6-phospho-3-hexuloisomerase: MSSIH_1568; 3-hexulose-6-phosphate synthase / 6-phospho-3-hexuloisomerase: MSSIH_3802.
Step 2: D-arabino-Hex-3-ulose 6-phosphate <=> D-Ribulose 5-phosphate. D-Ribulose 5-phosphate + Formaldehyde <=> D-arabino-Hex-3-ulose 6-phosphate (R05338, EC 4.1.2.43). Catalysed by bifunctional enzyme Fae/Hps: MSSIH_0039; 3-hexulose-6-phosphate synthase / 6-phospho-3-hexuloisomerase: MSSIH_3802.
Step 3: D-Ribulose 5-phosphate <=> D-Ribose 5-phosphate. D-Ribose 5-phosphate <=> D-Ribulose 5-phosphate (R01056, EC 5.3.1.6). Catalysed by ribose 5-phosphate isomerase A: MSSIH_1440.

Further reactions:
  D-Fructose 6-phosphate <=> alpha-D-Glucose 6-phosphate. alpha-D-Glucose 6-phosphate <=> D-Fructose 6-phosphate (R13199, EC 5.3.1.9). Catalysed by glucose-6-phosphate isomerase, archaeal: MSSIH_0703.
  alpha-D-Glucose 6-phosphate <=> beta-D-Glucose 6-phosphate (R02739, EC 5.3.1.9). Catalysed by glucose-6-phosphate isomerase, archaeal: MSSIH_0703.
  D-Fructose 1,6-bisphosphate <=> D-Glyceraldehyde 3-phosphate. D-Fructose 1,6-bisphosphate <=> Glycerone phosphate + D-Glyceraldehyde 3-phosphate (R01068, EC 4.1.2.13). Catalysed by fructose-bisphosphate aldolase / 6-deoxy-5-ketofructose 1-phosphate synthase: MSSIH_3164; fructose-bisphosphate aldolase / 2-amino-3,7-dideoxy-D-threo-hept-6-ulosonate synthase: MSSIH_0055, MSSIH_0359.
  D-Ribose 5-phosphate <=> 5-Phospho-alpha-D-ribose 1-diphosphate. ATP + D-Ribose 5-phosphate <=> AMP + 5-Phospho-alpha-D-ribose 1-diphosphate (R01049, EC 2.7.6.1). Catalysed by ribose-phosphate pyrophosphokinase: MSSIH_2843.
  D-Glyceraldehyde => D-Glycerate. D-Glyceraldehyde + H2O + Oxidized ferredoxin <=> D-Glycerate + H+ + Reduced ferredoxin (R08571, EC 1.2.7.5). Catalysed by aldehyde:ferredoxin oxidoreductase: MSSIH_1624, MSSIH_3258, MSSIH_1128.
  D-Fructose 1,6-bisphosphate => D-Fructose 6-phosphate. D-Fructose 1,6-bisphosphate + H2O <=> D-Fructose 6-phosphate + Orthophosphate (R00762, EC 3.1.3.11). Catalysed by fructose-1,6-bisphosphatase II: MSSIH_2828.
  D-Fructose 6-phosphate => D-Fructose 1,6-bisphosphate. ADP + D-Fructose 6-phosphate <=> AMP + D-Fructose 1,6-bisphosphate (R05805, EC 2.7.1.146). Catalysed by ADP-dependent phosphofructokinase/glucokinase: MSSIH_0989, MSSIH_0990.
  alpha-D-Glucose 6-phosphate <=> beta-D-Fructose 6-phosphate (R02740, EC 5.3.1.9). Catalysed by glucose-6-phosphate isomerase, archaeal: MSSIH_0703.
  alpha-D-Ribose 1-phosphate <=> D-Ribose 5-phosphate (R01057, EC 5.4.2.2). Catalysed by phosphomannomutase / phosphoglucomutase: MSSIH_0196.
  D-Ribose 1,5-bisphosphate <=> D-Ribulose 1,5-bisphosphate (R10555, EC 5.3.1.29). Catalysed by ribose 1,5-bisphosphate isomerase: MSSIH_0312.

Modules complete in this genome:
  PRPP biosynthesis, ribose-5P => PRPP (M00005)
  Pentose phosphate pathway, archaea, fructose-6P => ribose-5P (M00580)
  Pentose bisphosphate pathway (nucleoside degradation), archaea, nucleoside/NMP => 3-PGA/glycerone phosphate (M00968)
